Methionine Biosynthesis in Gluconobacter oxydans 621H
Subsystem of Gluconobacter_oxydans_621H_SEED_model (yw595/SEED), a genome-scale metabolic model of Gluconobacter oxydans 621H. It holds 9 reactions and 8 genes.

reaction | equation | compartment | EC | gene rule | PMID
rxn04954: 5-methyltetrahydrofolate:NAD+ oxidoreductase | NAD + 5-Methyltetrahydrofolate <-> NADH + H+ + 5-10-Methylenetetrahydrofolate | cytosol | 1.5.1.20 | peg.2143 | -
rxn00910: 5-methyltetrahydrofolate:NADP+ oxidoreductase | NADP + 5-Methyltetrahydrofolate <-> NADPH + H+ + 5-10-Methylenetetrahydrofolate | cytosol | 1.5.1.20 | peg.2143 | -
rxn00141: S-Adenosyl-L-homocysteine hydrolase | H2O + S-Adenosyl-homocysteine <-> Homocysteine + Adenosine | cytosol | 3.3.1.1 | peg.1048 | -
rxn01302: L-Homoserine:NADP+ oxidoreductase | NADP + L-Homoserine <-> NADPH + H+ + L-Aspartate4-semialdehyde | cytosol | 1.1.1.3 | peg.1460 | -
rxn00423: serine O-acetyltransferase | Acetyl-CoA + L-Serine -> CoA + O-Acetyl-L-serine | cytosol | 2.3.1.30 | peg.725 | -
rxn00649: O3-Acetyl-L-serine acetate-lyase (adding hydrogen sulfide) | H2S + O-Acetyl-L-serine -> Acetate + H+ + L-Cysteine | cytosol | 2.5.1.65 | (peg.1543) or (peg.638) | -
rxn05733: cysteine synthase (Thiosulfate) | H2S2O3 + O-Acetyl-L-serine + trdrd <-> Acetate + Sulfite + L-Cysteine + trdox | cytosol | 4.2.99.8 | (peg.1543) or (peg.638) | -
rxn01300: ATP:L-homoserine O-phosphotransferase | ATP + L-Homoserine <-> ADP + O-Phospho-L-homoserine | cytosol | 2.7.1.39 | peg.169 | -
rxn00126: ATP:L-methione S-adenosyltransferase | H2O + ATP + L-Methionine -> Phosphate + PPi + S-Adenosyl-L-methionine | cytosol | 2.5.1.6 | peg.841 | -